(5Z)-dodecenoate biosynthesis II in an organism or community that the file does not name
Subsystem of 374_genome (pavan-kumar-s/community_modelling), a genome-scale metabolic model of an organism or community that the file does not name. It holds 49 reactions and 5 genes.

1. Butyryl-[acyl-carrier protein]:malonyl-CoA C-acyltransferase(decarboxylating, oxoacyl- and enoyl-reducing), EC 1.3.1.9
   H+ + NADH + But-2-enoyl-[acyl-carrier protein] → NAD + Butyryl-ACP  (cytosol)
   Genes: NODE_2_443594_442839 or NODE_1_347557_348477

2. butyryl-[acyl-carrier protein]:malonyl-[acyl-carrier-protein] C-acyltransferase (decarboxylating), EC 2.3.1.179, 2.3.1.41
   H+ + Butyryl-ACP + Malonyl-acyl-carrierprotein- → CO2 + 3-Oxohexanoyl-[acp] + ACP  (cytosol)
   Genes: NODE_2_443594_442839 or NODE_1_346303_347259

3. (3R)-3-Hydroxyhexanoyl-[acyl-carrier-protein]:NADP+ oxidoreductase, EC 2.3.1.85, 2.3.1.86
   NADP + D-3-Hydroxyhexanoyl-[acp] ⇌ H+ + NADPH + 3-Oxohexanoyl-[acp]  (cytosol)
   Genes: NODE_2_443594_442839 or NODE_1_349491_350231

4. Dodecanoyl-[acyl-carrier protein]:malonyl-CoA C-acyltransferase(decarboxylating, oxoacyl- and enoyl-reducing), EC 1.3.1.9
   H+ + NADH + (2E)-Dodecenoyl-[acp] → NAD + Dodecanoyl-ACP  (cytosol)
   Genes: NODE_2_443594_442839 or NODE_1_347557_348477

5. dodecanoyl-[acyl-carrier-protein]:malonyl-[acyl-carrier-protein] C-acyltransferase (decarboxylating), EC 2.3.1.179, 2.3.1.41
   H+ + Dodecanoyl-ACP + Malonyl-acyl-carrierprotein- → CO2 + 3-oxotetradecanoyl-acp + ACP  (cytosol)
   Genes: NODE_2_443594_442839 or NODE_1_346303_347259

6. (3R)-3-Hydroxytetradecanoyl-[acyl-carrier-protein]:NADP+ oxidoreductase, EC 2.3.1.85, 2.3.1.86
   NADP + HMA ⇌ H+ + NADPH + 3-oxotetradecanoyl-acp  (cytosol)
   Genes: NODE_2_443594_442839 or NODE_1_349491_350231

7. (3R)-3-Hydroxybutanoyl-[acyl-carrier-protein] hydro-lyase, EC 2.3.1.85, 2.3.1.86
   D-3-Hydroxyhexanoyl-[acp] ⇌ H2O + (2E)-Hexenoyl-[acp]  (cytosol)
   Genes: NODE_2_443594_442839

8. Hexanoyl-[acyl-carrier protein]:malonyl-CoA C-acyltransferase(decarboxylating, oxoacyl- and enoyl-reducing), EC 1.3.1.9
   H+ + NADH + (2E)-Hexenoyl-[acp] → NAD + Hexanoyl-ACP  (cytosol)
   Genes: NODE_2_443594_442839 or NODE_1_347557_348477

9. hexanoyl-[acyl-carrier protein]:malonyl-[acyl-carrier-protein] C-acyltransferase (decarboxylating), EC 2.3.1.179, 2.3.1.41
   H+ + Hexanoyl-ACP + Malonyl-acyl-carrierprotein- → CO2 + 3-oxooctanoyl-acp + ACP  (cytosol)
   Genes: NODE_2_443594_442839 or NODE_1_346303_347259

10. (3R)-3-Hydroxyoctanoyl-[acyl-carrier-protein]:NADP+ oxidoreductase, EC 2.3.1.85, 2.3.1.86
   NADP + (R)-3-Hydroxyoctanoyl-[acyl-carrier protein] ⇌ H+ + NADPH + 3-oxooctanoyl-acp  (cytosol)
   Genes: NODE_2_443594_442839 or NODE_1_349491_350231

11. (3R)-3-Hydroxypalmitoyl-[acyl-carrier-protein] hydro-lyase, EC 2.3.1.85, 2.3.1.86
   R-3-hydroxypalmitoyl-acyl-carrierprotein- ⇌ H2O + (2E)-Hexadecenoyl-[acp]  (cytosol)
   Genes: NODE_2_443594_442839

12. Hexadecanoyl-[acyl-carrier protein]:malonyl-CoA C-acyltransferase(decarboxylating, oxoacyl- and enoyl-reducing), EC 1.3.1.9
   H+ + NADH + (2E)-Hexadecenoyl-[acp] → NAD + hexadecanoyl-acp  (cytosol)
   Genes: NODE_2_443594_442839 or NODE_1_347557_348477

13. trans hexadecenoyl-[acp] reductase, EC 1.3.1.9
   H+ + NADH + (2E)-Hexadecenoyl-[acp] → NAD + Palmitoyl-ACP  (cytosol)
   Genes: NODE_1_347557_348477

14. 3-oxoacyl-[acyl-carrier-protein] synthase (n-C18:0), EC 2.3.1.179, 2.3.1.41
   H+ + Malonyl-acyl-carrierprotein- + Palmitoyl-ACP → CO2 + ACP + 3-Oxooctadecanoyl-[acyl-carrier protein]  (cytosol)
   Genes: NODE_1_350256_351491

15. 3-oxoacyl-[acyl-carrier-protein] reductase (n-C18:0), EC 1.1.1.100
   H+ + NADPH + 3-Oxooctadecanoyl-[acyl-carrier protein] ⇌ NADP + R-3-Hydroxyoctadecanoyl-acyl-carrierprotein-  (cytosol)
   Genes: NODE_1_349491_350231

16. (3R)-3-Hydroxybutanoyl-[acyl-carrier-protein] hydro-lyase, EC 2.3.1.85, 2.3.1.86
   (R)-3-Hydroxyoctanoyl-[acyl-carrier protein] → H2O + (2E)-Octenoyl-[acp]  (cytosol)
   Genes: NODE_2_443594_442839

17. Octanoyl-[acyl-carrier protein]:malonyl-CoA C-acyltransferase(decarboxylating, oxoacyl- and enoyl-reducing), EC 1.3.1.9
   H+ + NADH + (2E)-Octenoyl-[acp] → NAD + Octanoyl-ACP  (cytosol)
   Genes: NODE_2_443594_442839 or NODE_1_347557_348477

18. Octanoyl-[acyl-carrier protein]:malonyl-[acyl-carrier-protein] C-acyltransferase (decarboxylating), EC 2.3.1.179, 2.3.1.41
   H+ + Octanoyl-ACP + Malonyl-acyl-carrierprotein- → CO2 + 3-oxodecanoyl-acp + ACP  (cytosol)
   Genes: NODE_2_443594_442839 or NODE_1_346303_347259

19. (3R)-3-Hydroxydecanoyl-[acyl-carrier-protein]:NADP+ oxidoreductase, EC 2.3.1.85, 2.3.1.86
   H+ + NADPH + 3-oxodecanoyl-acp → NADP + (R)-3-Hydroxydecanoyl-[acyl-carrier protein]  (cytosol)
   Genes: NODE_2_443594_442839 or NODE_1_349491_350231

20. (3R)-3-Hydroxybutanoyl-[acyl-carrier-protein] hydro-lyase, EC 2.3.1.85, 2.3.1.86
   (R)-3-Hydroxydecanoyl-[acyl-carrier protein] ⇌ H2O + (2E)-Decenoyl-[acp]  (cytosol)
   Genes: NODE_2_443594_442839

21. Decanoyl-[acyl-carrier protein]:malonyl-CoA C-acyltransferase(decarboxylating, oxoacyl- and enoyl-reducing), EC 1.3.1.9
   H+ + NADH + (2E)-Decenoyl-[acp] → NAD + Decanoyl-ACP  (cytosol)
   Genes: NODE_2_443594_442839 or NODE_1_347557_348477

22. Decanoyl-[acyl-carrier protein]:malonyl-[acyl-carrier-protein] C-acyltransferase (decarboxylating), EC 2.3.1.179, 2.3.1.41
   H+ + Decanoyl-ACP + Malonyl-acyl-carrierprotein- → CO2 + 3-oxododecanoyl-acp + ACP  (cytosol)
   Genes: NODE_2_443594_442839 or NODE_1_346303_347259

23. (3R)-3-Hydroxydodecanoyl-[acyl-carrier-protein]:NADP+ oxidoreductase, EC 2.3.1.85, 2.3.1.86
   NADP + D-3-Hydroxydodecanoyl-[acp] ⇌ H+ + NADPH + 3-oxododecanoyl-acp  (cytosol)
   Genes: NODE_2_443594_442839 or NODE_1_349491_350231

24. (3R)-3-Hydroxypalmitoyl-[acyl-carrier-protein] hydro-lyase, EC 2.3.1.85, 2.3.1.86
   HMA ⇌ H2O + (2E)-Tetradecenoyl-[acp]  (cytosol)
   Genes: NODE_2_443594_442839

25. Tetradecanoyl-[acyl-carrier protein]:malonyl-CoA C-acyltransferase(decarboxylating, oxoacyl- and enoyl-reducing), EC 1.3.1.9
   H+ + NADH + (2E)-Tetradecenoyl-[acp] → NAD + Myristoyl-ACP  (cytosol)
   Genes: NODE_2_443594_442839 or NODE_1_347557_348477

26. Tetradecanoyl-[acyl-carrier protein]:malonyl-[acyl-carrier-protein] C-acyltransferase (decarboxylating), EC 2.3.1.179, 2.3.1.41
   H+ + Myristoyl-ACP + Malonyl-acyl-carrierprotein- → CO2 + 3-oxohexadecanoyl-acp + ACP  (cytosol)
   Genes: NODE_2_443594_442839 or NODE_1_346303_347259

27. (3R)-3-Hydroxypalmitoyl-[acyl-carrier-protein]:NADP+ oxidoreductase, EC 2.3.1.85, 2.3.1.86
   NADP + R-3-hydroxypalmitoyl-acyl-carrierprotein- ⇌ H+ + NADPH + 3-oxohexadecanoyl-acp  (cytosol)
   Genes: NODE_2_443594_442839 or NODE_1_349491_350231

28. (3R)-3-Hydroxybutanoyl-[acyl-carrier protein]:NADP+ oxidoreductase, EC 2.3.1.85, 2.3.1.86
   NADP + (R)-3-Hydroxybutanoyl-[acyl-carrier protein] ⇌ H+ + NADPH + Acetoacetyl-ACP  (cytosol)
   Genes: NODE_2_443594_442839 or NODE_1_349491_350231

29. acyl-[acyl-carrier-protein]:NAD+ oxidoreductase, EC 1.3.1.9
   H+ + NADH + trans-2,3-Dehydroacyl-[acyl-carrier protein] → NAD + Acyl-[acyl-carrier protein]  (cytosol)
   Genes: NODE_1_347557_348477

30. rxn07579, EC 1.3.1.9
   H+ + NADH + (2E)-Octadecenoyl-[acp] → NAD + Stearoyl-[acyl-carrier protein]  (cytosol)
   Genes: NODE_1_347557_348477

31. 3-oxoacyl-[acyl-carrier-protein] synthase (n-C12:1), EC 2.3.1.179, 2.3.1.41
   H+ + Malonyl-acyl-carrierprotein- + cis-dec-3-enoyl-[acyl-carrier protein] → CO2 + ACP + 3-oxo-cis-dodec-5-enoyl-[acyl-carrier protein]  (cytosol)
   Genes: NODE_1_350256_351491

32. 3-oxoacyl-[acyl-carrier-protein] reductase (n-C12:1), EC 1.1.1.100
   H+ + NADPH + 3-oxo-cis-dodec-5-enoyl-[acyl-carrier protein] ⇌ NADP + (R)-3-hydroxy-cis-dodec-5-enoyl-[acyl-carrier protein]  (cytosol)
   Genes: NODE_1_349491_350231

33. enoyl-[acyl-carrier-protein] reductase (NADH) (n-C12:1), EC 1.3.1.9
   H+ + NADH + trans-3-cis-5-dodecenoyl-[acyl-carrier protein] ⇌ NAD + cis-dodec-5-enoyl-[acyl-carrier protein]  (cytosol)
   Genes: NODE_1_347557_348477

34. 3-oxoacyl-[acyl-carrier-protein] synthase (n-C14:1), EC 2.3.1.179, 2.3.1.41
   H+ + Malonyl-acyl-carrierprotein- + cis-dodec-5-enoyl-[acyl-carrier protein] → CO2 + ACP + 3-oxo-cis-myristol-7-eoyl-[acyl-carrier protein]  (cytosol)
   Genes: NODE_1_350256_351491

35. 3-oxoacyl-[acyl-carrier-protein] reductase (n-C14:1), EC 1.1.1.100
   H+ + NADPH + 3-oxo-cis-myristol-7-eoyl-[acyl-carrier protein] ⇌ NADP + (R)-3-hydroxy-cis-myristol-7-eoyl-[acyl-carrier protein]  (cytosol)
   Genes: NODE_1_349491_350231

36. enoyl-[acyl-carrier-protein] reductase (NADH) (n-C14:1), EC 1.3.1.9
   H+ + NADH + trans-3-cis-7-myristoleoyl-[acyl-carrier protein] ⇌ NAD + Tetradecenoyl-ACP  (cytosol)
   Genes: NODE_1_347557_348477

37. 3-oxoacyl-[acyl-carrier-protein] synthase (n-C16:1), EC 2.3.1.179, 2.3.1.41
   H+ + Malonyl-acyl-carrierprotein- + Tetradecenoyl-ACP → CO2 + ACP + 3-oxo-cis-palm-9-eoyl-[acyl-carrier protein]  (cytosol)
   Genes: NODE_1_350256_351491

38. 3-oxoacyl-[acyl-carrier-protein] reductase (n-C16:1), EC 1.1.1.100
   H+ + NADPH + 3-oxo-cis-palm-9-eoyl-[acyl-carrier protein] ⇌ NADP + (R)-3-hydroxy-cis-palm-9-eoyl-[acyl-carrier protein]  (cytosol)
   Genes: NODE_1_349491_350231

39. enoyl-[acyl-carrier-protein] reductase (NADH) (n-C16:1), EC 1.3.1.9
   H+ + NADH + trans-3-cis-9-palmitoleoyl-[acyl-carrier protein] ⇌ NAD + Hexadecenoyl-ACP  (cytosol)
   Genes: NODE_1_347557_348477

40. 3-oxoacyl-[acyl-carrier-protein] synthase (n-C18:1), EC 2.3.1.179, 2.3.1.41
   H+ + Malonyl-acyl-carrierprotein- + Hexadecenoyl-ACP → CO2 + ACP + 3-oxo-cis-vacc-11-enoyl-[acyl-carrier protein]  (cytosol)
   Genes: NODE_1_350256_351491

41. 3-oxoacyl-[acyl-carrier-protein] reductase (n-C18:1), EC 1.1.1.100
   H+ + NADPH + 3-oxo-cis-vacc-11-enoyl-[acyl-carrier protein] ⇌ NADP + (R)-3-hydroxy-cis-vacc-11-enoyl-[acyl-carrier protein]  (cytosol)
   Genes: NODE_1_349491_350231

42. enoyl-[acyl-carrier-protein] reductase (NADH) (n-C18:1), EC 1.3.1.9
   H+ + NADH + trans-3-cis-11-vacceoyl-[acyl-carrier protein] ⇌ NAD + Octadecenoyl-ACP  (cytosol)
   Genes: NODE_1_347557_348477

43. b-ketoacyl synthetase (Iso-C14:0), EC 2.3.1.179, 2.3.1.41
   12 H+ + 8 NADPH + 4 Malonyl-acyl-carrierprotein- + Iso-C6:0 ACP → 4 H2O + 8 NADP + 4 CO2 + 4 ACP + Iso-C14:0 ACP  (cytosol)
   Genes: NODE_1_350256_351491

44. b-ketoacyl synthetase (Iso-C15:0), EC 2.3.1.179, 2.3.1.41
   12 H+ + 8 NADPH + 4 Malonyl-acyl-carrierprotein- + Iso-C7:0 ACP → 4 H2O + 8 NADP + 4 CO2 + 4 ACP + iso-C15:0 ACP  (cytosol)
   Genes: NODE_1_350256_351491

45. b-ketoacyl synthetase (C15:0), EC 2.3.1.179, 2.3.1.41
   15 H+ + 10 NADPH + 5 Malonyl-acyl-carrierprotein- + Fatty Acid (n-C5:0 ACP) → 5 H2O + 10 NADP + 5 CO2 + 5 ACP + pentadecanoyl-ACP (n-C15:0ACP)  (cytosol)
   Genes: NODE_1_350256_351491

46. b-ketoacyl synthetase (Iso-C16:0), EC 2.3.1.179, 2.3.1.41
   15 H+ + 10 NADPH + 5 Malonyl-acyl-carrierprotein- + Iso-C6:0 ACP → 5 H2O + 10 NADP + 5 CO2 + 5 ACP + Iso-C16:0 ACP  (cytosol)
   Genes: NODE_1_350256_351491

47. b-ketoacyl synthetase (C17:0), EC 2.3.1.179, 2.3.1.41
   18 H+ + 12 NADPH + 6 Malonyl-acyl-carrierprotein- + Fatty Acid (n-C5:0 ACP) → 6 H2O + 12 NADP + 6 CO2 + 6 ACP + heptadecanoyl-ACP (n-C17:0ACP)  (cytosol)
   Genes: NODE_1_350256_351491

48. MALONYL-ACPDECARBOX-RXN, EC 2.3.1.179, 2.3.1.41
   H+ + Malonyl-acyl-carrierprotein- → CO2 + Acetyl-ACP  (cytosol)
   Genes: NODE_1_350256_351491

49. Acyl-[acyl-carrier-protein]:malonyl-[acyl-carrier-protein] C-acyltransferase (decarboxylating), EC 2.3.1.179, 2.3.1.41
   H+ + Malonyl-acyl-carrierprotein- + Acetyl-ACP → CO2 + Acetoacetyl-ACP + ACP  (cytosol)
   Genes: NODE_2_443594_442839 or NODE_1_346303_347259

Genes: NODE_2_443594_442839, NODE_1_347557_348477, NODE_1_349491_350231, NODE_1_346303_347259, NODE_1_350256_351491